Drug metabolism - other enzymes in Segniliparus rugosus ATCC BAA-974
Subsystem of 679197.3 (emmamglass/ProbioticsAndWomensHealth), a genome-scale metabolic model of Segniliparus rugosus ATCC BAA-974. It holds 12 reactions and 11 genes.
The model file names no subsystems; reactions are grouped by the subsystem or pathway that their identifiers have in BiGG, VMH, KEGG or MetaCyc, so a group may be only a fragment of its pathway.
Identifiers like srt:Srot_2153 are KEGG genes, often of other species, which seem to stand in for this genome's matching genes.

reaction | equation | compartment | EC | gene rule | PMID
5'-deoxy-5-fluorocytidine aminohydrolase | 5'-Deoxy-5-fluorocytidine + H2O + H+ <-> Doxifluridine + NH3 | cytosol | 3.5.4.5 | srt:Srot_2153 | -
acetyl-CoA:acetylhydrazine N-acetyltransferase | Acetylhydrazine + Acetyl-CoA -> Diacetylhydrazine + CoA | cytosol | 2.3.1.5 | mmc:Mmcs_0211 | -
acetyl-CoA: isoniazid N-acetyltransferase | Isoniazid + Acetyl-CoA -> N-Acetylisoniazid + CoA | cytosol | 2.3.1.5 | mmc:Mmcs_0211 | -
6-Methylthiopurine 5'-Monophosphate Ribonucleotide:Diphosphate Phospho-D-Ribosyltransferase | 6-Methylmercaptopurine + PRPP <-> 6-Methylthioinosine-5'-monophosphate + PPi + H+ | cytosol | 2.4.2.8 | srt:Srot_0399 | -
6-Thioinosine 5'-Monophosphate:Diphosphate Phospho-D-Ribosyltransferase | Mercaptopurine + PRPP <-> 6-Thioinosine 5'-monophosphate + PPi + H+ | cytosol | 2.4.2.8 | srt:Srot_0399 | -
6-thioinosine 5'-monophosphate:NAD+ oxidoreductase | 6-Thioinosine 5'-monophosphate + H2O + NAD <-> 6-Thioxanthine 5'-monophosphate + NADH + H+ | cytosol | 1.1.1.205 | mka:MK1600 or cag:Cagg_3391 or srt:Srot_2941 or srt:Srot_2940 | -
6-Thioxanthine 5'-Monophosphate:L-Glutamine Amido-Ligase (Amp-Forming) | H2O + ATP + L-Glutamine + 6-Thioxanthine 5'-monophosphate <-> 6-Thioguanosine monophosphate + PPi + AMP + L-Glutamate + 3 H+ | cytosol | 6.3.5.2 | srt:Srot_0828 | -
6-Thioguanosine Monophosphate:Diphosphate Phospho-D-Ribosyltransferase | Thioguanine + PRPP <-> 6-Thioguanosine monophosphate + PPi + H+ | cytosol | 2.4.2.8 | srt:Srot_0399 | -
ATP:5-fluorouridine 5'-phosphotransferase | 5-Fluorouridine + ATP <-> 5-Fluorouridine monophosphate + ADP + H+ | cytosol | 2.7.1.48 | brr:C1N80_08300 | -
5,6-dihydro-5-fluorouracil amidohydrolase | 5-Fluorodihydrouracil + H2O <-> 2-Fluoro-3-ureidopropionic acid + H+ | cytosol | 3.5.2.2 | srt:Srot_1578 | -
5'-deoxy-5-fluorouridine:phosphate deoxy-alpha-D-ribosyltransferase | 5-FU + 5-Deoxyribose-1-phosphate -> Phosphate + Doxifluridine | cytosol | 2.4.2.4 | srt:Srot_2152 | -
5-fluorodeoxyuridine:phosphate deoxy-alpha-D-ribosyltransferase | deoxyribose-1-phosphate + 5-FU -> Floxuridine + Phosphate | cytosol | 2.4.2.4 | srt:Srot_2152 | -

Genes: mka:MK1600, cag:Cagg_3391, srt:Srot_2941, srt:Srot_2940, srt:Srot_2153, mmc:Mmcs_0211, srt:Srot_0399, brr:C1N80_08300, srt:Srot_1578, srt:Srot_2152, srt:Srot_0828